AGORA2 Helicobacter pylori PeCan4: Phenylpropanoid biosynthesis
Organism: Helicobacter pylori PeCan4
4 reactions and 2 genes.
Reactions are grouped by the subsystem they have in other AGORA2 strains.

1. Coniferyl aldehyde:NADP oxidoreductase (CALDHOR)
   Coniferaldehyde + Water + Nicotinamide adenine dinucleotide phosphate ⇌ Ferulate + 2 proton + Nicotinamide adenine dinucleotide phosphate - reduced  (cytoplasm)
   Genes: HPPC_RS01175 or WP_000418390.1

2. Coniferyl aldehyde:NAD oxidoreductase (CALDOR)
   Coniferaldehyde + Water + Nicotinamide adenine dinucleotide ⇌ Ferulate + 2 proton + Nicotinamide adenine dinucleotide - reduced  (cytoplasm)
   Genes: HPPC_RS01175 or WP_000418390.1

3. sinapoyl aldehyde:NADP oxidoreductase (SALDOR)
   Water + Nicotinamide adenine dinucleotide phosphate + Sinapaldehyde ⇌ 2 proton + Nicotinamide adenine dinucleotide phosphate - reduced + Sinapate  (cytoplasm)
   Genes: WP_000418390.1 or HPPC_RS01175

4. sinapoyl aldehyde:NAD oxidoreductase (SPLALDOR)
   Water + Nicotinamide adenine dinucleotide + Sinapaldehyde ⇌ 2 proton + Nicotinamide adenine dinucleotide - reduced + Sinapate  (cytoplasm)
   Genes: WP_000418390.1 or HPPC_RS01175